299767.18 (emmamglass/ProbioticsAndWomensHealth), a genome-scale metabolic model of Enterobacter ludwigii: subsystems with one or two reactions
The model file names no subsystems; reactions are grouped by the subsystem or pathway that their identifiers have in BiGG, VMH, KEGG or MetaCyc, so a group may be only a fragment of its pathway.
The model names genes by KEGG entries, such as elg:BH714_06555. These are probably homologs, not this organism's own genes.

acetyl-CoA fermentation to butanoate II
1. (S)-3-Hydroxybutanoyl-CoA:NADP+ oxidoreductase (rxn03861_c), EC 1.1.1.157, 1.1.1.36
   3-Hydroxybutanoyl-CoA + NADP <-> Acetoacetyl-CoA + NADPH + H+  (cytosol)
   Genes: elg:BH714_06555

glycerol degradation V
1. Phosphoenolpyruvate:glycerone phosphotransferase (rxn00745_c), EC 2.7.1.121
   Phosphoenolpyruvate + Glycerone -> Pyruvate + Glycerone-phosphate  (cytosol)
   Genes: rjg:CCGE525_31900 or frp:AX769_12110 or lxl:KDY119_01360

S-methyl-5'-thioadenosine degradation III
1. S-Methyl-5'-Thioadenosine Amidohydrolase (rxn16503_c), EC 3.5.4.31
   5-Methylthioadenosine + H2O + H+ <-> 5'-Deoxy-5'-methylthioinosine + NH3  (cytosol)
   Genes: elg:BH714_06600 or elg:BH714_22540

molybdenum cofactor biosynthesis
1. ATP:molybdopterin adenylyltransferase (rxn16574_c), EC 2.7.7.75
   Molybdopterin + ATP <-> 5'-O-{[({[(5aR,8R,9aR)-2-amino-4-oxo-6-sulfanyl-7-sulfido-3,5,5a,8,9a,10-hexahydro-4H-pyrano[3,2-g]pteridin-8-yl]methoxy}phosphinato)oxy]phosphinato}adenosine + PPi  (cytosol)
   Genes: elg:BH714_18035 or elg:BH714_02780 or rpne:NCTC8284_03738
2. Adenylyl-Molybdopterin:Molybdate Molybdate Transferase (Amp-Forming) (rxn16583_c), EC 2.10.1.1
   Molybdate + H+ + 5'-O-{[({[(5aR,8R,9aR)-2-amino-4-oxo-6-sulfanyl-7-sulfido-3,5,5a,8,9a,10-hexahydro-4H-pyrano[3,2-g]pteridin-8-yl]methoxy}phosphinato)oxy]phosphinato}adenosine <-> Mo-molybdopterin + H2O + AMP  (cytosol)
   Genes: ssal:SPISAL_00235 or elg:BH714_03055 or iva:Isova_2221 or vsh:BSZ05_14525 or aai:AARI_04680

enterobacterial common antigen biosynthesis
1. Udp-N-Acetyl-D-Glucosamine:Undecaprenyl-Phosphate N-Acetyl-D-Glucosamine Phosphotransferase (rxn08040_c), EC 2.7.8.33
   UDP-N-acetylglucosamine + Undecaprenylphosphate <-> UMP + Undecaprenyl diphospho N-acetyl-glucosamine  (cytosol)
   Genes: gur:Gura_3046 or elg:BH714_23030 or dto:TOL2_C07770

superpathway of seleno-compound metabolism
1. O3-Acetyl-L-serine acetate-lyase (adding hydrogen sulfide) (rxn35480_c), EC 2.5.1.47
   O-Acetyl-L-serine + Selenide <-> Selenocysteine + Acetate  (cytosol)
   Genes: pfla:Pflav_073950 or elg:BH714_12405 or elg:BH714_00900

Naphthalene degradation
1. Alcohol:Nad+ Oxidoreductase (rxn31891_c), EC 1.1.1.1
   (2-Naphthyl)methanol + NAD <-> 2-Naphthaldehyde + NADH + H+  (cytosol)
   Genes: gfe:Gferi_05060 or reh:H16_B0517 or elg:BH714_07705 or reh:H16_B1699 or ret:RHE_CH00460 or eec:EcWSU1_02523 or hya:HY04AAS1_1631 or elg:BH714_06850 or trb:HB776_05105 or eec:EcWSU1_02588 or acac:EYQ97_13520
2. 1-Hydroxymethylnaphthalene:Nad+ Oxidoreductase (rxn04726_c), EC 1.1.1.1
   1-Naphthalenemethanol + NAD <-> 1-Naphthaldehyde + NADH + H+  (cytosol)
   Genes: gfe:Gferi_05060 or reh:H16_B0517 or elg:BH714_07705 or reh:H16_B1699 or ret:RHE_CH00460 or eec:EcWSU1_02523 or hya:HY04AAS1_1631 or elg:BH714_06850 or trb:HB776_05105 or eec:EcWSU1_02588 or acac:EYQ97_13520

Retinol metabolism
1. Retinol Dehydrogenase (rxn32074_c), EC 1.1.1.1, 1.1.1.105
   Retinol + NAD <-> Retinal + NADH + H+  (cytosol)
   Genes: reh:H16_B0517 or elg:BH714_07705 or reh:H16_B1699 or ret:RHE_CH00460 or eec:EcWSU1_02523 or hya:HY04AAS1_1631 or elg:BH714_06850 or trb:HB776_05105 or acac:EYQ97_13520

Clavulanic acid biosynthesis
1. clavulanate:NADP+ oxidoreductase (rxn14321_c)
   Clavulanate-9-aldehyde + NADPH + H+ <-> Clavulanate + NADP  (cytosol)
   Genes: svi:Svir_33490

unsaturated, even numbered fatty acid beta-oxidation
1. Atech2 (rxn32636_c), EC 4.2.1.119, 4.2.1.17, 4.2.1.55
   3-Hydroxybutanoyl-CoA <-> H2O + Crotonyl-CoA  (cytosol)
   Genes: eec:EcWSU1_02058 or dex:HWD60_13890

D-Alanine metabolism
1. ALAR (rxn38030_c), EC 5.1.1.1
   L-Alanine <-> D-Alanine  (cytosol)
   Genes: rrs:RoseRS_2559 or eec:EcWSU1_00271 or elg:BH714_09330
2. ALAALAr (rxn38070_c), EC 6.3.2.4
   ATP + 2 D-Alanine -> ADP + Phosphate + H+ + Ala-Ala  (cytosol)
   Genes: elg:BH714_00555 or gme:Gmet_0415 or elg:BH714_18380

lactose degradation II
1. 3-Ketolactose Hydrolase (rxn38162_c), EC 3.2.1.23
   3-Ketolactose + H2O <-> 3-Keto-beta-D-galactose + beta-D-Glucose  (cytosol)
   Genes: pmw:B2K_29645 or kpnk:BN49_2708 or fpal:HYN49_04050 or elg:BH714_00975

Caprolactam degradation
1. N-cyclohexylformamide hydro-lyase (rxn04023_c), EC 4.2.1.103
   N-Cyclohexylformamide + H+ <-> Cyclohexyl isocyanide + H2O  (cytosol)
   Genes: bgl:bglu_1g11570 or cez:CBP52_06055 or actw:F7P10_15565 or tgr:Tgr7_1680 or rop:ROP_51900 or htr:EPV75_06285 or sqz:FQU76_29230
2. epsilon-Caprolactone lactonohydrolase (rxn02663_c), EC 3.1.1.-, 3.1.1.17
   2-Oxepanone + H2O -> 6-Hydroxyhexanoate + H+  (cytosol)
   Genes: lmoi:VV02_08280 or lmoi:VV02_16325 or mgk:FSB76_22210 or kphy:AOZ06_24390 or mut:GVT53_12970 or zal:AZF00_12560

itaconate biosynthesis II
1. trans-Aconitate delta2-delta3-isomerase (rxn01606_c), EC 5.3.3.7
   trans-Aconitate <-> cis-Aconitate  (cytosol)
   Genes: ppv:NJ69_14215

Carotenoid biosynthesis
1. Zeaxanthin Glucosyltransferase (rxn37127_c), EC 2.4.1.276
   Zeaxanthin + 2 UDP-glucose <-> Zeaxanthin diglucoside + 2 UDP  (cytosol)
   Genes: pva:Pvag_pPag30174

Glycosphingolipid biosynthesis - ganglio series
1. N-Acetyl-D-galactosaminyl-(N-acetylneuraminyl)-D-galactosyl-D- glucosylceramide N-acetylhexosaminohydrolase (rxn15478_c), EC 3.2.1.52
   GM2 + H2O <-> N-Acetyl-beta-D-galactosamine + GM3  (cytosol)
   Genes: gdj:Gdia_1396 or elg:BH714_16985

Ethylbenzene degradation
1. R05506 (rxn33363_c), EC 2.3.1.-, 2.3.1.16
   Benzoyl acetyl-CoA + CoA <-> Benzoyl-CoA + Acetyl-CoA  (cytosol)
   Genes: elg:BH714_12105 or eec:EcWSU1_04337

N-Glycan biosynthesis
1. GDPmannose:dolichyl-phosphate O-beta-D-mannosyltransferase (rxn05918_c), EC 2.4.1.83
   Dolichyl phosphate + H+ + GDP-mannose <-> Dolichyl phosphate D-mannose + GDP  (cytosol)
   Genes: sat:SYN_02391 or actt:DDD63_06150
2. Dolichyl-phosphate beta-glucosyltransferase (rxn31867_c), EC 2.4.1.117
   UDP-glucose + H+ + Dolichyl phosphate <-> Dolichyl beta-D-glucosyl phosphate + UDP  (cytosol)
   Genes: rca:Rcas_1701

Carbon fixation pathways in prokaryotes
1. Propanoyl-Coa:Nadp+ 2-Oxidoreductase, Nucleus (rxn35427_c), EC 1.3.1.-, 1.3.1.84
   NADP + Propionyl-CoA <-> NADPH + H+ + Acrylyl-CoA  (cytosol)
   Genes: ccx:COCOR_03605 or elg:BH714_19520

Kdo transfer to lipid IVA III (Chlamydia)
1. Cmp-3-Deoxy-D-Manno-Oct-2-Ulosonate:(Kdo)2-Lipid Iva 3-Deoxy-D-Manno-Oct-2-Ulosonate Transferase [(2->8) Glycosidic Bond-Forming] (rxn16607_c), EC 2.4.99.14
   CMP-KDO + kdo2-lipid iva <-> Kdo3-lipid IVA + CMP + H+  (cytosol)
   Genes: elg:BH714_15700 or hhl:Halha_2401 or hor:Hore_18890

Ether lipid metabolism
1. Plasmanylcholine 2-acylhydrolase (rxn07264_c), EC 3.1.1.4
   1-Radyl-2-acyl-sn-glycero-3-phosphocholine + H2O <-> Carboxylic acid + 1-Alkyl-sn-glycero-3-phosphocholine + H+  (cytosol)
   Genes: elg:BH714_23185
2. Plasmenylethanolamine 2-acylhydrolase (rxn07256_c), EC 3.1.1.4
   Plasmenylethanolamine + H2O <-> 1-Alkenylglycerophosphoethanolamine + Carboxylic acid + H+  (cytosol)
   Genes: elg:BH714_23185

superpathway of cytosolic glycolysis (plants), pyruvate dehydrogenase and TCA cycle
1. 2-Oxoglutarate dehydrogenase complex (rxn17745_c), EC 1.2.1.M9, 1.2.4.2, 1.8.1.4
   NAD + CoA + 2-Oxoglutarate <-> NADH + CO2 + Succinyl-CoA  (cytosol)
   Genes: eec:EcWSU1_01273 or elg:BH714_02495 or eec:EcWSU1_00732

citrate lyase activation
1. Atp:3'-Dephospho-Coa 5-Triphosphoribosyltransferase (rxn09320_c), EC 2.4.2.52, 2.7.8.25
   ATP + Dephospho-CoA <-> 2'-(5''-triphosphoribosyl)-3'-dephospho-CoA + Adenine  (cytosol)
   Genes: elg:BH714_13560 or auh:AWM75_07060 or elg:BH714_20950 or aeu:ACEE_04550

cyanate degradation
1. Carbonic acid hydro-lyase (rxn37640_c), EC 4.2.1.1
   H+ + H2CO3 <-> H2O + CO2  (cytosol)
   Genes: elg:BH714_05755 or alg:AQULUS_11450 or sur:STAUR_2177 or dey:HYN24_00520 or elg:BH714_18560 or elg:BH714_19475

beta-alanine biosynthesis II
1. Propionate--Coa Ligase (rxn28089_c), EC 6.2.1.1, 6.2.1.17
   ATP + CoA + Propionate -> PPi + AMP + H+ + Propionyl-CoA  (cytosol)
   Genes: lok:Loa_02491 or hyb:Q5W_03760 or elg:BH714_19215

pyruvate fermentation to acetate and lactate I
1. Pyruvate Dehydrogenase (rxn30418_c), EC 1.2.1.-, 1.2.1.M10, 1.2.4.1
   NAD + CoA + Pyruvate <-> NADH + CO2 + Acetyl-CoA  (cytosol)
   Genes: put:PT7_3152 or eec:EcWSU1_00732 or eec:EcWSU1_00730 or elg:BH714_18500 or dca:Desca_0775

Phosphonate and phosphinate metabolism
1. acetyl-CoA:demethylphosphinothricin N-acetyltransferase (rxn14043_c), EC 2.3.1.-, 2.3.1.183
   Demethylphosphinothricin + Acetyl-CoA <-> N-Adpt + CoA + H+  (cytosol)
   Genes: svc:STVA_27230 or mmw:Mmwyl1_0493

Styrene degradation
1. Acrylamidase (rxn38278_c), EC 3.5.1.4
   Acrylamide + H2O -> Acrylate + NH3  (cytosol)
   Genes: lagg:B0E33_10030 or lxl:KDY119_03100
2. 2-Hydroxy-6-oxoocta-2,4,7-trienoate formylhydrolase (rxn03663_c), EC 3.7.1.9
   2-Hydroxy-6-oxoocta-2,4,7-trienoate + H2O -> H+ + Acrylate + Oxopent-4-enoate  (cytosol)
   Genes: ica:Intca_1090

4-hydroxyphenylacetate degradation
1. 4-Hydroxy-2-Oxo-Heptandioate Succinate Semialdehyde-Lyase (Pyruvate-Forming) (rxn01202_c), EC 4.1.2.-, 4.1.2.52
   4-Hydroxy-2-ketopimelate <-> Pyruvate + 4-Oxobutanoate  (cytosol)
   Genes: elg:BH714_17640

Biosynthesis of type II polyketide products
1. R09354 (rxn16195_c)
   Plicamycin -> 4'-keto-mithramycin + 2 H+  (cytosol)
   Genes: ag:CAK50787

superpathway of (Kdo)2-lipid A biosynthesis
1. D-Arabinose-5-Phosphate Aldose-Ketose-Isomerase (rxn32044_c), EC 5.3.1.13
   D-Ribulose5-phosphate <-> D-Arabinose5-phosphate  (cytosol)
   Genes: elg:BH714_22125 or elg:BH714_19800

Arachidonic acid metabolism
1. Glutathione: 15-HPETE oxidoreductase (rxn04841_c), EC 1.11.1.9
   15(S)-HPETE + 2 GSH -> 15(S)-HETE + H2O + Oxidized glutathione  (cytosol)
   Genes: eec:EcWSU1_01818 or elg:BH714_01590
2. Glutathione: 5-HPETE oxidoreductase (rxn04840_c), EC 1.11.1.9
   5(S)-HPETE + 2 GSH -> 5-HETE + H2O + Oxidized glutathione  (cytosol)
   Genes: eec:EcWSU1_01818 or elg:BH714_01590

trehalose degradation I (low osmolarity)
1. R06113 (rxn15074_c), EC 3.2.1.122, 3.2.1.93
   H2O + Trehalose 6-phosphate <-> beta-D-Glucose + beta-D-Glucose 6-phosphate  (cytosol)
   Genes: elg:BH714_16965 or elg:BH714_15300 or eec:EcWSU1_03338

Tropane, piperidine and pyridine alkaloid biosynthesis
1. Primary-Amine Oxidase (rxn02828_c), EC 1.4.3.21
   N-Methylputrescine + O2 -> 1-Methylpyrrolinium + NH3 + H2O2  (cytosol)
   Genes: elg:BH714_06510
2. Primary-Amine Oxidase (rxn04571_c), EC 1.4.3.21
   H2O + O2 + Cadaverine -> 5-Aminopentanal + NH3 + H2O2  (cytosol)
   Genes: elg:BH714_06510

nylon-6 oligomer degradation
1. N-(6-Aminohexanoyl)-6-aminohexanoate amidohydrolase (rxn00044_c), EC 3.5.1.46
   N-(6-Aminohexanoyl)-6-aminohexanoate + H2O <-> 2 Epsilcapramine  (cytosol)
   Genes: arr:ARUE_c40930

Polyketide sugar unit biosynthesis
1. dTDP-4-amino-4,6-dideoxy-D-glucose:2-oxoglutarate aminotransferase (rxn01999_c), EC 2.6.1.33
   dTDP-4-amino-4,6-dideoxy-D-glucose + 2-Oxoglutarate <-> L-Glutamate + dTDP-4-oxo-6-deoxy-D-glucose  (cytosol)
   Genes: ahi:VU14_07300

C5-Branched dibasic acid metabolism
1. Itaconate--CoA ligase (ADP-forming) (rxn30152_c), EC 6.2.1.5
   Itaconate + ATP + CoA <-> Itaconyl-CoA + ADP + Phosphate  (cytosol)
   Genes: eec:EcWSU1_01276 or enc:ECL_03004 or cma:Cmaq_1221

polymyxin resistance
1. 4-Deoxy-4-Formamido-L-Arabinose-Phosphoundecaprenol Amidohydrolase (rxn07477_c), EC 3.5.1.-
   H2O + Undecaprenyl phosphate alpha-L-Ara4FN <-> Undecaprenyl phosphate alpha-L-Ara4N + Formate  (cytosol)
   Genes: elg:BH714_14210

ribose phosphorylation
1. D-Ribose Pyranase (rxn11775_c), EC 5.-.-.-, 5.4.99.-, 5.4.99.62
   Ribose <-> beta-D-Ribofuranose  (cytosol)
   Genes: elg:BH714_15030

type IV lipoteichoic acid biosynthesis (S. pneumoniae)
1. choline transport via diffusion (extracellular to periplasm) (rxn08214_c)
   Choline [extracellular] <-> Choline [cytosol]

poly(ribitol phosphate) wall teichoic acid biosynthesis I (B. subtilis)
1. Udp-N-Acetyl-D-Mannosamine:N-Acetyl-Beta-D-Glucosaminyldiphosphoundecaprenol Beta-1,4-N-Acetylmannosaminyltransferase (rxn03852_c), EC 2.4.1.187
   Undecaprenyl diphospho N-acetyl-glucosamine + UDP-N-acetyl-D-mannosamine <-> N-Acetyl-beta-D-mannosaminyl-1,4-N-acetyl-D- glucosaminyldiphosphoundecaprenol + UDP  (cytosol)

9-decynoate biosynthesis
1. acyl-[acyl-carrier-protein] synthetase  (n-C10:0) (rxn08021_c), EC 6.2.1.20
   Decanoate + ATP + ACP <-> PPi + AMP + H+ + Decanoyl-ACP  (cytosol)

mevalonate pathway II (archaea)
1. phosphomevalonate decarboxylase (rxn20838_c)
   H+ + 5-phosphomevalonate -> Isopentenyl phosphate + H2O + CO2  (cytosol)

rubber biosynthesis
1. Farnesyl Diphosphate:Isopentenyl Diphosphate Farnesyl Cistransferase (rxn03843_c), EC 2.5.1.-
   Isopentenyldiphosphate + Farnesyldiphosphate -> trans,trans,cis-Geranylgeranyl diphosphate + PPi + H+  (cytosol)

L-lysine biosynthesis I
1. L-Aspartate-4-Semialdehyde Hydro-Lyase (Adding Pyruvate And Cyclizing) (rxn01644_c), EC 4.2.1.52
   Pyruvate + L-Aspartate4-semialdehyde -> Dihydrodipicolinate + 2 H2O + H+  (cytosol)

iron reduction and absorption
1. RXN-9458.ce (rxn25583_c)
   2 Fe2+ [extracellular] <-> 2 Fe2+ [cytosol]

capsaicin biosynthesis
1. RXN-8926 (rxn25238_c)
   Isobutyryl-CoA + 3 H2O + H+ + 2 Malonyl-acyl-carrierprotein- <-> (E)-8-methyl-6-nonenoate + 4 O2 + CoA + 2 ACP  (cytosol)
2. rxn41088_c
   9 NADPH + 8 H+ + Isobutyryl-CoA + 2 Malonyl-acyl-carrierprotein- <-> 5 H2O + 9 NADP + CoA + 2 ACP + (E)-8-methyl-6-nonenoate  (cytosol)

1,3-propanediol biosynthesis (engineered)
1. D-glucose transport in via proton symport (rxn05573_c)
   D-Glucose [extracellular] + H+ [extracellular] <-> D-Glucose [cytosol] + H+ [cytosol]